Generated by homology with MetaCyc database (JunGeng/Microbiota-D3): type IV lipoteichoic acid biosynthesis (S. pneumoniae)
Organism: Blautia obeum ATCC 29174
4 reactions and 5 genes.

1. type IV teichoic acid flippase
   =>
   Genes: NQ503_RS07100 or WP_049940387.1

2. Glc-AATGal-PP-undecaprenol phosphoribityltransferase
   CDP-ribitol + Glc-AATGal-PP-undecaprenol => CMP + (Rib-ol)-P-Glc-AATGal-PP-undecaprenol + H+  (system)
   Genes: NQ503_RS07740

3. Rbo-P-Glc-AATGal-PP-undecaprenol N-acetyl-D-galactosamine transferase
   UDP-N-acetyl-alpha-D-galactosamine + (Rib-ol)-P-Glc-AATGal-PP-undecaprenol => GalNAc-(Rib-ol)-P-Glc-AATGal-PP-undecaprenol + H+ + UDP  (system)
   Genes: NQ503_RS10625

4. GalNAc-Rbo-P-Glc-AATGal-PP-undecaprenol N-acetyl-D-galactosamine transferase
   UDP-N-acetyl-alpha-D-galactosamine + GalNAc-(Rib-ol)-P-Glc-AATGal-PP-undecaprenol => GalNAc-GalNAc-(Rib-ol)-P-Glc-AATGal-PP-undecaprenol + H+ + UDP  (system)
   Genes: NQ503_RS07095